One subsystem of KBase model GCF_001553935.1, a genome-scale metabolic model of Actinomyces oris: 4 reactions and 3 genes.
The model file names no subsystems; reactions are grouped by the subsystem or pathway that their identifiers have in BiGG, VMH, KEGG or MetaCyc, so a group may be only a fragment of its pathway.

1. 2C-methyl-D-erythritol 2,4 cyclodiphosphate dehydratase
   NADH + H+ + 2-C-methyl-D-erythritol2-4-cyclodiphosphate -> H2O + NAD + 1-Hydroxy-2-methyl-2-butenyl 4-diphosphate  (cytosol)
   Genes: AXE84_RS09360

2. thiazole phosphate synthesis
   ATP + L-Tyrosine + L-Cysteine + 1-deoxy-D-xylulose5-phosphate -> H2O + CO2 + PPi + AMP + L-Alanine + 2 H+ + 4-Methyl-5--2-phosphoethyl-thiazole + 4-Hydroxy-benzylalcohol  (cytosol)
   Genes: AXE84_RS08615 and AXE84_RS08150

3. 4-amino-2-methyl-5-phosphomethylpyrimidine synthetase
   H2O + NAD + AIR -> NADH + 2 Formate + 4 H+ + 4-Amino-5-phosphomethyl-2-methylpyrimidine  (cytosol)

4. S-adenosylmethione:2-demethylmenaquinone methyltransferase
   S-Adenosyl-L-methionine + 2-Demethylmenaquinone 8 -> S-Adenosyl-homocysteine + H+ + Menaquinone 8  (cytosol)

Genes: AXE84_RS09360, AXE84_RS08615, AXE84_RS08150

Subsystem: Cofactor and Prosthetic Group Biosynthesis